# Vibrio cholerae infection - Aeromonas veronii TH0426
KEGG pathway avo05110
Organism: Aeromonas veronii TH0426 (Prokaryotes > Bacteria > other Gammaproteobacteria > Aeromonas)
Genes are placed on KEGG's reference pathway by orthology. The organism may not use every step.
Class: Human Diseases > Infectious disease: bacterial

Cholera toxin (CTX) is one of the main virulence factors of Vibrio cholerae. Once secreted, CTX B-chain (CTXB) binds to ganglioside GM1 on the surface of the host's cells. After binding takes place, the entire CTX complex is carried from plasma membrane (PM) to endoplasmic reticulum (ER). In the ER, the A-chain (CTXA) is recognized by protein disulfide isomerase (PDI), unfolded, and delivered to the membrane where the membrane-associated ER-oxidase, Ero1, oxidizes PDI to release the CTXA into the protein-conducting channel, Sec61. CTXA is then retro-translocated to the cytosol and induces water and electrolyte secretion by increasing cAMP levels via adenylate cyclase (AC) to exert toxicity. Other than CTX, Vibrio cholerae generates several toxins that are perilous to eukaryotic cells. Zonula occludens toxin (ZOT) causes tight junction disruption through protein kinase C-dependent actin polymerization. RTX toxin (RtxA) causes actin depolymerization by covalently cross-linking actin monomers into dimers, trimers, and higher multimers. Vibrio cholerae cytolysin (VCC) is an important pore-forming toxin. The assembly of VCC anion channels in cells cause vacuolization and lysis.

[Genes]
- AMS64_19910: hemagglutinin [K08604; EC 3.4.24.25]
